Pathway: Cationic antimicrobial peptide (CAMP) resistance - Alcanivorax sp. NBRC 101098
KEGG pathway aln01503
Organism: Alcanivorax sp. NBRC 101098 (Prokaryotes > Bacteria > other Gammaproteobacteria > Alcanivorax)
Projected from a reference pathway through KEGG orthologs, so not all of it need apply to this organism.
Class: Human Diseases > Drug resistance: antimicrobial

[Interactions and regulation (reference wiring, genes placed by orthology)]
AS19_10270 [acrA]/AS19_28160 [acrA] binds AS19_10260 [acrB]/AS19_28150 [acrB].
The complex of AS19_10270 [acrA]/AS19_28160 [acrA] + AS19_10260 [acrB]/AS19_28150 [acrB] binds AS19_25480 [tolC].
AS19_12240 [lpxA] activates KDO2-lipid A.

[Genes]
AS19_20300: hypothetical protein [K06079]
AS19_22600: N-acetylmuramoyl-L-alanine amidase [K01448; EC 3.5.1.28]
AS19_16900: alginate biosynthesis negative regulator [K04771; EC 3.4.21.107]
AS19_27060: DsbA family thiol:disulfide interchange protein [K03673; EC 1.8.4.15]
AS19_12770: peptidyl-prolyl isomerase [K03767; EC 5.2.1.8]
AS19_10270: putative efflux transporter [K03585]
AS19_28160: RND efflux membrane fusion protein [K03585]
AS19_10260: putative efflux transporter [K18138]
AS19_28150: AcrB/AcrD/AcrF family transporter [K18138]
AS19_25480: outer membrane protein TolC [K12340]
AS19_12240: UDP-N-acetylglucosamine acyltransferase [K00677; EC 2.3.1.129]
